Chlorocyclohexane and chlorobenzene degradation in Streptococcus parauberis (strain KCTC 11537)
Subsystem of Path2Models BMID000000141597, a genome-scale metabolic model of Streptococcus parauberis (strain KCTC 11537). It holds 1 reaction and 14 genes.
The model assigns no subsystems; reactions are grouped by the KEGG pathway of their KEGG reaction, so a group may be only a fragment of its pathway. Arrows are two-way because the pipeline did not curate directions.

- H(+) + glycolate + Cl(-) ⇌ chloroacetate + H2O in the intracellular. Chloroacetic acid halidohydrolase (EC 3.8.1.10, 3.8.1.2, 3.8.1.3, 3.8.1.9), encoded by MetaCyc_GHCN_204_MONOMER or MetaCyc_GHCN_283_MONOMER or MetaCyc_GHCN_396_MONOMER or MetaCyc_GHCN_448_MONOMER or MetaCyc_GHCN_455_MONOMER or MetaCyc_GHCN_495_MONOMER or MetaCyc_GHCN_498_MONOMER or MetaCyc_GHCN_684_MONOMER or MetaCyc_GHCN_704_MONOMER or MetaCyc_GHCN_959_MONOMER or MetaCyc_GHCN_979_MONOMER or MetaCyc_GHCN_1108_MONOMER or MetaCyc_GHCN_1491_MONOMER or MetaCyc_GHCN_1587_MONOMER.

Genes: MetaCyc_GHCN_204_MONOMER, MetaCyc_GHCN_283_MONOMER, MetaCyc_GHCN_396_MONOMER, MetaCyc_GHCN_448_MONOMER, MetaCyc_GHCN_455_MONOMER, MetaCyc_GHCN_495_MONOMER, MetaCyc_GHCN_498_MONOMER, MetaCyc_GHCN_684_MONOMER, MetaCyc_GHCN_704_MONOMER, MetaCyc_GHCN_959_MONOMER, MetaCyc_GHCN_979_MONOMER, MetaCyc_GHCN_1108_MONOMER, MetaCyc_GHCN_1491_MONOMER, MetaCyc_GHCN_1587_MONOMER